Pathway: Thiamine metabolism - Streptococcus pyogenes M1 GAS (serotype M1)
KEGG pathway spy00730
Organism: Streptococcus pyogenes M1 GAS (serotype M1) (Prokaryotes > Bacteria > Bacilli > Streptococcus)
Genes are placed on KEGG's reference pathway by orthology. The organism may not use every step.
Class: Metabolism > Metabolism of cofactors and vitamins

## Reactions
Adenylyl-[sulfur-carrier protein] => Thiocarboxy-[sulfur-carrier protein]. [Enzyme]-S-sulfanylcysteine + Adenylyl-[sulfur-carrier protein] + Reduced acceptor <=> AMP + Thiocarboxy-[sulfur-carrier protein] + [Enzyme]-cysteine + Acceptor (R07461, EC 2.8.1.4). Catalysed by tRNA uracil 4-sulfurtransferase: thiI (SPy_0817).
Thiamin monophosphate => Thiamine. Thiamin monophosphate + H2O <=> Thiamine + Orthophosphate (R02135, EC 3.1.3.100). Catalysed by ribosome biogenesis GTPase / thiamine phosphate phosphatase: SPy_0263.
Thiamine => Thiamin diphosphate. ATP + Thiamine <=> AMP + Thiamin diphosphate (R00619, EC 2.7.6.2). Catalysed by thiamine pyrophosphokinase: SPy_0265.
Thiamin diphosphate => Thiamin monophosphate. Thiamin diphosphate + H2O <=> Thiamin monophosphate + Orthophosphate (R00615, EC 3.6.1.-). Catalysed by ribosome biogenesis GTPase / thiamine phosphate phosphatase: SPy_0263.
Thiamin diphosphate => Thiamin triphosphate. Thiamin diphosphate + ADP <=> Thiamin triphosphate + AMP (R11319, EC 2.7.4.3). Catalysed by adenylate kinase: adk (SPy_0074).
[Enzyme]-cysteine + L-Cysteine => [Enzyme]-S-sulfanylcysteine. [Enzyme]-cysteine + L-Cysteine <=> [Enzyme]-S-sulfanylcysteine + L-Alanine (R07460, EC 2.8.1.7). Catalysed by cysteine desulfurase: SPy_0816, SPy_1122.
